A KEGG organism pathway
Organism: Camelina sativa (false flax) (Eukaryotes > Plants > Eudicots > Mustard family)
Derived from the reference map by orthology, which does not show that the pathway is active here.

Reaction sequence 1:
(1) ADP => dADP. dADP + Thioredoxin disulfide + H2O <=> Thioredoxin + ADP (R02017, EC 1.17.4.1). Catalysed by ribonucleoside-diphosphate reductase subunit M1: 104713628, 104716214, 104720856, 104751830, 104757556, 104757567; ribonucleoside-diphosphate reductase subunit M2: 104710524, 104746859, 104766272, 104779931, 104788541, 104790355.
(2) dADP <=> dATP. ATP + dADP <=> ADP + dATP (R01137, EC 2.7.4.6). Catalysed by nucleoside-diphosphate kinase: 104707235, 104707386, 104715688, 104717898, 104719470, 104719564, 104722613, 104726939, 104731077, 104736944, 104737090, 104741019, 104793882, 109124726.
(3) New starting compound: GDP => dGDP. dGDP + Thioredoxin disulfide + H2O <=> GDP + Thioredoxin (R02019, EC 1.17.4.1). Catalysed by ribonucleoside-diphosphate reductase subunit M1: 104713628, 104716214, 104720856, 104751830, 104757556, 104757567; ribonucleoside-diphosphate reductase subunit M2: 104710524, 104746859, 104766272, 104779931, 104788541, 104790355.
(4) dGDP <=> dGTP. ATP + dGDP <=> ADP + dGTP (R01857, EC 2.7.4.6). Catalysed by nucleoside-diphosphate kinase: 104707235, 104707386, 104715688, 104717898, 104719470, 104719564, 104722613, 104726939, 104731077, 104736944, 104737090, 104741019, 104793882, 109124726.
(5) New starting compound: CDP => dCDP. dCDP + Thioredoxin disulfide + H2O <=> Thioredoxin + CDP (R02024, EC 1.17.4.1). Catalysed by ribonucleoside-diphosphate reductase subunit M1: 104713628, 104716214, 104720856, 104751830, 104757556, 104757567; ribonucleoside-diphosphate reductase subunit M2: 104710524, 104746859, 104766272, 104779931, 104788541, 104790355.
(6) dCDP <=> dCTP. ATP + dCDP <=> ADP + dCTP (R02326, EC 2.7.4.6). Catalysed by nucleoside-diphosphate kinase: 104707235, 104707386, 104715688, 104717898, 104719470, 104719564, 104722613, 104726939, 104731077, 104736944, 104737090, 104741019, 104793882, 109124726.
(7) New starting compound: UDP <=> dUDP. dUDP + Thioredoxin disulfide + H2O <=> Thioredoxin + UDP (R02018, EC 1.17.4.1). Catalysed by ribonucleoside-diphosphate reductase subunit M1: 104713628, 104716214, 104720856, 104751830, 104757556, 104757567; ribonucleoside-diphosphate reductase subunit M2: 104710524, 104746859, 104766272, 104779931, 104788541, 104790355.
(8) dUDP <=> dUTP. ATP + dUDP <=> ADP + dUTP (R02331, EC 2.7.4.6). Catalysed by nucleoside-diphosphate kinase: 104707235, 104707386, 104715688, 104717898, 104719470, 104719564, 104722613, 104726939, 104731077, 104736944, 104737090, 104741019, 104793882, 109124726.

Reaction sequence 2:
(1) IMP => Xanthosine 5'-phosphate. IMP + NAD+ + H2O <=> Xanthosine 5'-phosphate + NADH + H+ (R01130, EC 1.1.1.205). Catalysed by IMP dehydrogenase: 104703298, 104714241, 104752383, 104755954, 104775408, 109124597.
(2) Xanthosine 5'-phosphate => GMP. ATP + Xanthosine 5'-phosphate + Ammonia <=> AMP + Diphosphate + GMP (R01230, EC 6.3.5.2). Catalysed by GMP synthase (glutamine-hydrolysing): 104703988, 104714719, 109124642. Alternatively: ATP + Xanthosine 5'-phosphate + L-Glutamine + H2O <=> AMP + Diphosphate + GMP + L-Glutamate (R01231, EC 6.3.5.2). Catalysed by GMP synthase (glutamine-hydrolysing): 104703988, 104714719, 109124642.
(3) GMP <=> GDP. ATP + GMP <=> ADP + GDP (R00332, EC 2.7.4.8). Catalysed by guanylate kinase: 104706213, 104712430, 104720550, 104735957, 104744784, 104764307, 104773784, 104781662, 104782680, 104792044, 104793105.
(4) GDP <=> GTP. ATP + GDP <=> ADP + GTP (R00330, EC 2.7.4.6). Catalysed by nucleoside-diphosphate kinase: 104707235, 104707386, 104715688, 104717898, 104719470, 104719564, 104722613, 104726939, 104731077, 104736944, 104737090, 104741019, 104793882, 109124726.

Reaction sequence 3:
(1) UMP <=> UDP. ATP + UMP <=> ADP + UDP (R00158, EC 2.7.4.22). Catalysed by uridylate kinase: 104746243.
(2) UDP <=> UTP. ATP + UDP <=> ADP + UTP (R00156, EC 2.7.4.6). Catalysed by nucleoside-diphosphate kinase: 104707235, 104707386, 104715688, 104717898, 104719470, 104719564, 104722613, 104726939, 104731077, 104736944, 104737090, 104741019, 104793882, 109124726.
(3) UTP => CTP. ATP + UTP + Ammonia <=> ADP + Orthophosphate + CTP (R00571, EC 6.3.4.2). Catalysed by CTP synthase: 104757473, 104765034, 104777121. Alternatively: ATP + UTP + L-Glutamine + H2O <=> ADP + Orthophosphate + CTP + L-Glutamate (R00573, EC 6.3.4.2). Catalysed by CTP synthase: 104757473, 104765034, 104777121.
(4) CTP <=> CDP. ATP + CDP <=> ADP + CTP (R00570, EC 2.7.4.6). Catalysed by nucleoside-diphosphate kinase: 104707235, 104707386, 104715688, 104717898, 104719470, 104719564, 104722613, 104726939, 104731077, 104736944, 104737090, 104741019, 104793882, 109124726.

Reaction sequence 4 (genes listed for only part of it):
(1) UDP <=> dUDP. Reaction R02018 (104713628, 104716214, 104720856, 104751830, 104757556, 104757567, 104710524, 104746859, 104766272, 104779931, 104788541, 104790355), as in step 7 of reaction sequence 1.
(2) dUDP <=> dUTP. Reaction R02331 (104707235, 104707386, 104715688, 104717898, 104719470, 104719564, 104722613, 104726939, 104731077, 104736944, 104737090, 104741019, 104793882, 109124726), as in step 8 of reaction sequence 1.
(3) dUTP => dUMP. Reaction R02100. No gene is listed for this step.
(4) dUMP => dTMP. dUMP + 5,10-Methylenetetrahydrofolate <=> Dihydrofolate + dTMP (R02101, EC 2.1.1.45). Catalysed by dihydrofolate reductase / thymidylate synthase: 104702701, 104713608, 104716677, 104721335, 104729758, 104747430, 104751813, 104766934, 104792357.
(5) dTMP => dTDP. ATP + dTMP <=> ADP + dTDP (R02094, EC 2.7.4.9). Catalysed by dTMP kinase: 104726527, 104736678.
(6) dTDP <=> dTTP. ATP + dTDP <=> ADP + dTTP (R02093, EC 2.7.4.6). Catalysed by nucleoside-diphosphate kinase: 104707235, 104707386, 104715688, 104717898, 104719470, 104719564, 104722613, 104726939, 104731077, 104736944, 104737090, 104741019, 104793882, 109124726.

Reaction sequence 5:
(1) IMP => N6-(1,2-Dicarboxyethyl)-AMP. GTP + IMP + L-Aspartate <=> GDP + Orthophosphate + N6-(1,2-Dicarboxyethyl)-AMP (R01135, EC 6.3.4.4). Catalysed by adenylosuccinate synthase: 104712437, 104781669, 104792050.
(2) N6-(1,2-Dicarboxyethyl)-AMP => AMP. N6-(1,2-Dicarboxyethyl)-AMP <=> Fumarate + AMP (R01083, EC 4.3.2.2). Catalysed by adenylosuccinate lyase: 104718473, 104723219, 104729055, 104773339.
(3) AMP <=> ADP. ATP + AMP <=> 2 ADP (R00127, EC 2.7.4.3). Catalysed by adenylate kinase: 104719239, 104719432, 104722507, 104725123, 104725550, 104726946, 104732505, 104741137, 104760773, 104761030, 104762478, 104763710, 104773507, 104782148, 104782381, 104785516, 104785788, 104792512, 104792745, 109124657; adenylate kinase: 104726625, 104737732, 104762141.
(4) ADP <=> ATP. ATP + NDP <=> ADP + Nucleoside triphosphate (R00331, EC 2.7.4.6). Catalysed by nucleoside-diphosphate kinase: 104707235, 104707386, 104715688, 104717898, 104719470, 104719564, 104722613, 104726939, 104731077, 104736944, 104737090, 104741019, 104793882, 109124726.

Reaction sequence 6 (genes listed for only part of it):
(1) AMP => IMP. AMP + H2O <=> IMP + Ammonia (R00181, EC 3.5.4.6). Catalysed by AMP deaminase: 104782262, 104785645, 104792625.
(2) IMP => Inosine. IMP + H2O <=> Inosine + Orthophosphate (R01126, EC 3.1.3.5). Catalysed by 5'/3'-nucleotidase: 104701976, 104712896, 104718920, 104723681, 104732139, 104751142.
(3) From the substrate of step 1: AMP => Adenosine. AMP + H2O <=> Adenosine + Orthophosphate (R00183, EC 3.1.3.5). Catalysed by 5'/3'-nucleotidase: 104701976, 104712896, 104718920, 104723681, 104732139, 104751142.
(4) Adenosine => Inosine. Reaction R01560. No gene is listed for this step.
(5) Inosine <=> Hypoxanthine. Reaction R01863. No gene is listed for this step.
(6) Hypoxanthine => Xanthine. Hypoxanthine + NAD+ + H2O <=> Xanthine + NADH + H+ (R01768, EC 1.17.1.4). Catalysed by xanthine dehydrogenase/oxidase: 104716647, 104721300, 104729731. Alternatively: Hypoxanthine + Oxygen + H2O <=> Xanthine + Hydrogen peroxide (R01769, EC 1.17.3.2). Catalysed by xanthine dehydrogenase/oxidase: 104716647, 104721300, 104729731.
(7) Xanthine => Urate. Xanthine + NAD+ + H2O <=> Urate + NADH + H+ (R02103, EC 1.17.1.4). Catalysed by xanthine dehydrogenase/oxidase: 104716647, 104721300, 104729731. Alternatively: Xanthine + H2O + Oxygen <=> Urate + Hydrogen peroxide (R02107, EC 1.17.3.2). Catalysed by xanthine dehydrogenase/oxidase: 104716647, 104721300, 104729731.

Further reactions:
GMP => Guanosine. GMP + H2O <=> Guanosine + Orthophosphate (R01227, EC 3.1.3.5). Catalysed by 5'/3'-nucleotidase: 104701976, 104712896, 104718920, 104723681, 104732139, 104751142.
ADP => AMP. ADP + H2O <=> AMP + Orthophosphate (R00122, EC 3.6.1.5). Catalysed by apyrase: 104710209, 104712018, 104740087, 104743299, 104755718, 104755720, 104755763, 104779628, 104780263, 104790066; apyrase: 104706133, 104735885, 104744513, 104764043, 104770154, 104793537.
Adenine <=> AMP. AMP + Diphosphate <=> Adenine + 5-Phospho-alpha-D-ribose 1-diphosphate (R00190, EC 2.4.2.7). Catalysed by adenine phosphoribosyltransferase: 104703441, 104705379, 104707534, 104714378, 104717549, 104718059, 104722786, 104731249, 104735126, 104737252, 104741356, 104752528, 104757069, 104769330, 104776793.
Hypoxanthine => IMP. IMP + Diphosphate <=> Hypoxanthine + 5-Phospho-alpha-D-ribose 1-diphosphate (R01132, EC 2.4.2.8). Catalysed by hypoxanthine phosphoribosyltransferase: 104701833, 104712741, 104751013.
GDP => GMP. GDP + H2O <=> GMP + Orthophosphate (R00328, EC 3.6.1.5, 3.6.1.6). Catalysed by apyrase: 104710209, 104712018, 104740087, 104743299, 104755718, 104755720, 104755763, 104779628, 104780263, 104790066; ectonucleoside triphosphate diphosphohydrolase 5/6: 104698809; apyrase: 104706133, 104735885, 104744513, 104764043, 104770154, 104793537.
dGMP => Deoxyguanosine. dGMP + H2O <=> Deoxyguanosine + Orthophosphate (R01968, EC 3.1.3.5, 3.1.3.89). Catalysed by 5'/3'-nucleotidase: 104701976, 104712896, 104718920, 104723681, 104732139, 104751142; 5'-deoxynucleotidase: 104702904, 104713826, 104741240, 104752013, 104756926, 104776673.
Guanine => GMP. GMP + Diphosphate <=> Guanine + 5-Phospho-alpha-D-ribose 1-diphosphate (R01229, EC 2.4.2.8). Catalysed by hypoxanthine phosphoribosyltransferase: 104701833, 104712741, 104751013.
dGMP <=> dGDP. ATP + dGMP <=> ADP + dGDP (R02090, EC 2.7.4.8). Catalysed by guanylate kinase: 104706213, 104712430, 104720550, 104735957, 104744784, 104764307, 104773784, 104781662, 104782680, 104792044, 104793105.
CDP => CMP. CDP + H2O <=> CMP + Orthophosphate (R00514, EC 3.6.1.5). Catalysed by apyrase: 104710209, 104712018, 104740087, 104743299, 104755718, 104755720, 104755763, 104779628, 104780263, 104790066; apyrase: 104706133, 104735885, 104744513, 104764043, 104770154, 104793537.
UMP => Uridine. UMP + H2O <=> Uridine + Orthophosphate (R00963, EC 3.1.3.5). Catalysed by 5'/3'-nucleotidase: 104701976, 104712896, 104718920, 104723681, 104732139, 104751142.
Uridine => UMP. ATP + Uridine <=> ADP + UMP (R00964, EC 2.7.1.48). Catalysed by uridine kinase: 104710578, 104732723, 104758859, 104758870, 104760045, 104760046, 104778451.
Uridine => UMP. GTP + Uridine <=> GDP + UMP (R00968, EC 2.7.1.48). Catalysed by uridine kinase: 104710578, 104732723, 104758859, 104758870, 104760045, 104760046, 104778451.
Uridine => Uracil. Uridine + H2O <=> Uracil + D-Ribose (R01080, EC 3.2.2.3). Catalysed by uridine nucleosidase: 104739102, 104754711, 104763447, 104782047, 104785899, 104792405.
CMP => Cytidine. CMP + H2O <=> Cytidine + Orthophosphate (R00511, EC 3.1.3.5). Catalysed by 5'/3'-nucleotidase: 104701976, 104712896, 104718920, 104723681, 104732139, 104751142.
Cytidine => CMP. ATP + Cytidine <=> ADP + CMP (R00513, EC 2.7.1.48). Catalysed by uridine kinase: 104710578, 104732723, 104758859, 104758870, 104760045, 104760046, 104778451.
Cytidine => CMP. GTP + Cytidine <=> GDP + CMP (R00517, EC 2.7.1.48). Catalysed by uridine kinase: 104710578, 104732723, 104758859, 104758870, 104760045, 104760046, 104778451.
Cytidine => Uridine. Cytidine + H2O <=> Uridine + Ammonia (R01878, EC 3.5.4.5). Catalysed by cytidine deaminase: 104717232, 104717234.
dCMP => dUMP. dCMP + H2O <=> dUMP + Ammonia (R01663, EC 3.5.4.12). Catalysed by dCMP deaminase: 104711350, 104780669.
dUMP => dUDP. ATP + dUMP <=> ADP + dUDP (R02098, EC 2.7.4.9). Catalysed by dTMP kinase: 104726527, 104736678.
dUMP => Deoxyuridine. dUMP + H2O <=> Deoxyuridine + Orthophosphate (R02102, EC 3.1.3.5, 3.1.3.89). Catalysed by 5'/3'-nucleotidase: 104701976, 104712896, 104718920, 104723681, 104732139, 104751142; 5'-deoxynucleotidase: 104702904, 104713826, 104741240, 104752013, 104756926, 104776673.
Deoxyuridine => dUMP. ATP + Deoxyuridine <=> ADP + dUMP (R02099, EC 2.7.1.21). Catalysed by thymidine kinase: 104706609, 104736323, 104764508, 104770658.
dCMP => Deoxycytidine. dCMP + H2O <=> Deoxycytidine + Orthophosphate (R01664, EC 3.1.3.5, 3.1.3.89). Catalysed by 5'/3'-nucleotidase: 104701976, 104712896, 104718920, 104723681, 104732139, 104751142; 5'-deoxynucleotidase: 104702904, 104713826, 104741240, 104752013, 104756926, 104776673.
Deoxycytidine => Deoxyuridine. Deoxycytidine + H2O <=> Deoxyuridine + Ammonia (R02485, EC 3.5.4.5). Catalysed by cytidine deaminase: 104717232, 104717234.
dTMP => Thymidine. dTMP + H2O <=> Thymidine + Orthophosphate (R01569, EC 3.1.3.5, 3.1.3.89). Catalysed by 5'/3'-nucleotidase: 104701976, 104712896, 104718920, 104723681, 104732139, 104751142; 5'-deoxynucleotidase: 104702904, 104713826, 104741240, 104752013, 104756926, 104776673.
Thymidine => dTMP. ATP + Thymidine <=> ADP + dTMP (R01567, EC 2.7.1.21). Catalysed by thymidine kinase: 104706609, 104736323, 104764508, 104770658.
dTDP => dTMP. dTDP + H2O <=> dTMP + Orthophosphate (R02092, EC 3.6.1.5). Catalysed by apyrase: 104710209, 104712018, 104740087, 104743299, 104755718, 104755720, 104755763, 104779628, 104780263, 104790066; apyrase: 104706133, 104735885, 104744513, 104764043, 104770154, 104793537.
dTTP => dTDP. dTTP + H2O <=> dTDP + Orthophosphate (R02095, EC 3.6.1.5). Catalysed by apyrase: 104710209, 104712018, 104740087, 104743299, 104755718, 104755720, 104755763, 104779628, 104780263, 104790066; apyrase: 104706133, 104735885, 104744513, 104764043, 104770154, 104793537.
dTTP => dTMP. dTTP + H2O <=> dTMP + Diphosphate (R11323, EC 3.6.1.9). Catalysed by ectonucleotide pyrophosphatase/phosphodiesterase family member 1/3: 104721900.
Adenosine <=> AMP. ATP + Adenosine <=> ADP + AMP (R00185, EC 2.7.1.20). Catalysed by adenosine kinase: 104734347, 104745157, 104756123, 104764678, 104768498.
Xanthine => Xanthosine 5'-phosphate. Xanthosine 5'-phosphate + Diphosphate <=> Xanthine + 5-Phospho-alpha-D-ribose 1-diphosphate (R02142, EC 2.4.2.8). Catalysed by hypoxanthine phosphoribosyltransferase: 104701833, 104712741, 104751013.
Xanthosine 5'-phosphate => Xanthosine. Xanthosine 5'-phosphate + H2O <=> Xanthosine + Orthophosphate (R02719, EC 3.1.3.5). Catalysed by 5'/3'-nucleotidase: 104701976, 104712896, 104718920, 104723681, 104732139, 104751142.
ATP => ADP. ATP + H2O <=> ADP + Orthophosphate (R00086, EC 3.6.1.15, 3.6.1.5). Catalysed by apyrase: 104710209, 104712018, 104740087, 104743299, 104755718, 104755720, 104755763, 104779628, 104780263, 104790066; nucleoside-triphosphatase: 104727441, 104746479, 104762977; apyrase: 104706133, 104735885, 104744513, 104764043, 104770154, 104793537.
ATP => AMP. ATP + H2O <=> AMP + Diphosphate (R00087, EC 3.6.1.9). Catalysed by ectonucleotide pyrophosphatase/phosphodiesterase family member 1/3: 104721900.
GTP => GDP. GTP + H2O <=> GDP + Orthophosphate (R00335, EC 3.6.1.5). Catalysed by apyrase: 104710209, 104712018, 104740087, 104743299, 104755718, 104755720, 104755763, 104779628, 104780263, 104790066; apyrase: 104706133, 104735885, 104744513, 104764043, 104770154, 104793537.
GTP => GMP. GTP + H2O <=> GMP + Diphosphate (R00426, EC 3.6.1.9). Catalysed by ectonucleotide pyrophosphatase/phosphodiesterase family member 1/3: 104721900.
UTP => UDP. UTP + H2O <=> UDP + Orthophosphate (R00159, EC 3.6.1.5). Catalysed by apyrase: 104710209, 104712018, 104740087, 104743299, 104755718, 104755720, 104755763, 104779628, 104780263, 104790066; apyrase: 104706133, 104735885, 104744513, 104764043, 104770154, 104793537.
UTP => UMP. UTP + H2O <=> UMP + Diphosphate (R00662, EC 3.6.1.9). Catalysed by ectonucleotide pyrophosphatase/phosphodiesterase family member 1/3: 104721900.
CTP => CMP. CTP + H2O <=> CMP + Diphosphate (R00515, EC 3.6.1.9). Catalysed by ectonucleotide pyrophosphatase/phosphodiesterase family member 1/3: 104721900.
CTP => CDP. CTP + H2O <=> CDP + Orthophosphate (R00569, EC 3.6.1.5). Catalysed by apyrase: 104710209, 104712018, 104740087, 104743299, 104755718, 104755720, 104755763, 104779628, 104780263, 104790066; apyrase: 104706133, 104735885, 104744513, 104764043, 104770154, 104793537.
XTP => Xanthosine 5'-phosphate. XTP + H2O <=> Xanthosine 5'-phosphate + Diphosphate (R02720, EC 3.6.1.66). Catalysed by XTP/dITP diphosphohydrolase: 104719083, 104723817, 104732335.
dIDP <=> dITP. ATP + dIDP <=> ADP + dITP (R03530, EC 2.7.4.6). Catalysed by nucleoside-diphosphate kinase: 104707235, 104707386, 104715688, 104717898, 104719470, 104719564, 104722613, 104726939, 104731077, 104736944, 104737090, 104741019, 104793882, 109124726.
dITP => 2'-Deoxyinosine 5'-phosphate. dITP + H2O <=> 2'-Deoxyinosine 5'-phosphate + Diphosphate (R03531, EC 3.6.1.66). Catalysed by XTP/dITP diphosphohydrolase: 104719083, 104723817, 104732335.
2'-Deoxyinosine 5'-phosphate => Deoxyinosine. 2'-Deoxyinosine 5'-phosphate + H2O <=> Deoxyinosine + Orthophosphate (R12958, EC 3.1.3.5, 3.1.3.89). Catalysed by 5'/3'-nucleotidase: 104701976, 104712896, 104718920, 104723681, 104732139, 104751142; 5'-deoxynucleotidase: 104702904, 104713826, 104741240, 104752013, 104756926, 104776673.
ITP => IDP. ITP + H2O <=> IDP + Orthophosphate (R00719, EC 3.6.1.5). Catalysed by apyrase: 104710209, 104712018, 104740087, 104743299, 104755718, 104755720, 104755763, 104779628, 104780263, 104790066; apyrase: 104706133, 104735885, 104744513, 104764043, 104770154, 104793537.
IDP <=> ITP. ATP + IDP <=> ADP + ITP (R00722, EC 2.7.4.6). Catalysed by nucleoside-diphosphate kinase: 104707235, 104707386, 104715688, 104717898, 104719470, 104719564, 104722613, 104726939, 104731077, 104736944, 104737090, 104741019, 104793882, 109124726.
IDP => IMP. IDP + H2O <=> IMP + Orthophosphate (R00961, EC 3.6.1.5, 3.6.1.6). Catalysed by apyrase: 104710209, 104712018, 104740087, 104743299, 104755718, 104755720, 104755763, 104779628, 104780263, 104790066; ectonucleoside triphosphate diphosphohydrolase 5/6: 104698809; apyrase: 104706133, 104735885, 104744513, 104764043, 104770154, 104793537.
dAMP <=> dADP. ATP + dAMP <=> ADP + dADP (R01547, EC 2.7.4.3). Catalysed by adenylate kinase: 104719239, 104719432, 104722507, 104725123, 104725550, 104726946, 104732505, 104741137, 104760773, 104761030, 104762478, 104763710, 104773507, 104782148, 104782381, 104785516, 104785788, 104792512, 104792745, 109124657; adenylate kinase: 104726625, 104737732, 104762141.
dAMP => Deoxyadenosine. dAMP + H2O <=> Deoxyadenosine + Orthophosphate (R02088, EC 3.1.3.5, 3.1.3.89). Catalysed by 5'/3'-nucleotidase: 104701976, 104712896, 104718920, 104723681, 104732139, 104751142; 5'-deoxynucleotidase: 104702904, 104713826, 104741240, 104752013, 104756926, 104776673.

This pathway is Nucleotide metabolism - Camelina sativa (false flax).
KEGG pathway csat01232
Class: Pathway map

Modules complete in this genome:
Adenine ribonucleotide biosynthesis, IMP => ADP,ATP (M00049)
Guanine ribonucleotide biosynthesis, IMP => GDP,GTP (M00050)
Pyrimidine ribonucleotide biosynthesis, UMP => UDP/UTP,CDP/CTP (M00052)
Deoxyribonucleotide biosynthesis, ADP/GDP/CDP/UDP => dATP/dGTP/dCTP/dUTP (M00053)
Pyrimidine deoxyribonucleotide biosynthesis, UDP => dTTP (M00938)
